# Cardiolipin Biosynthesis CL(18:0/18:2(9Z,12Z)/18:2(9Z,12Z)/20:5(5Z,8Z,11Z,14Z,17Z)) (SMP0084584, PW085602)

Organism: Caenorhabditis elegans
Category: Metabolic

## Description
Cardiolipin (CL) is an important component of the inner mitochondrial membrane where it constitutes about 20% of the total lipid composition. It is essential for the optimal function of numerous enzymes that are involved in mitochondrial energy metabolism (Wikipedia). Cardiolipin biosynthesis occurs mainly in the mitochondria, but there also exists an alternative synthesis route for CDP-diacylglycerol that takes place in the endoplasmic reticulum. This second route may supplement this pathway. All membrane-localized enzymes are coloured dark green in the image. First, dihydroxyacetone phosphate (or glycerone phosphate) from glycolysis is used by the cytosolic enzyme glycerol-3-phosphate dehydrogenase [NAD(+)] to synthesize sn-glycerol 3-phosphate. Second, the mitochondrial outer membrane enzyme glycerol-3-phosphate acyltransferase esterifies an acyl-group to the sn-1 position of sn-glycerol 3-phosphate to form 1-acyl-sn-glycerol 3-phosphate (lysophosphatidic acid or LPA). Third, the enzyme 1-acyl-sn-glycerol-3-phosphate acyltransferase converts LPA into phosphatidic acid (PA or 1,2-diacyl-sn-glycerol 3-phosphate) by esterifying an acyl-group to the sn-2 position of the glycerol backbone. PA is then transferred to the inner mitochondrial membrane to continue cardiolipin synthesis. Fourth, magnesium-dependent phosphatidate cytidylyltransferase catalyzes the conversion of PA into CDP-diacylglycerol. Fifth, CDP-diacylglycerol--glycerol-3-phosphate 3-phosphatidyltransferase synthesizes phosphatidylglycerophosphate (PGP). Sixth, phosphatidylglycerophosphatase and protein-tyrosine phosphatase dephosphorylates PGP to form phosphatidylglycerol (PG). Last, cardiolipin synthase catalyzes the synthesis of cardiolipin by transferring a phosphatidyl group from a second CDP-diacylglycerol to PG.

## Reactions
1. NADH + Dihydroxyacetone phosphate + Hydrogen Ion => NAD + Glycerol 3-phosphate; catalyst: Glycerol-3-phosphate dehydrogenase [NAD(+)], cytoplasmic (gpdh-2)
2. Stearoyl-CoA + Glycerol 3-phosphate => Coenzyme A + LPA(18:0/0:0); catalyst: Probable glycerol-3-phosphate acyltransferase, mitochondrial (acl-6)
3. Linoleoyl-CoA + LPA(18:0/0:0) => Coenzyme A + PA(18:0/18:2(9Z,12Z)); catalyst: Putative 1-acyl-sn-glycerol-3-phosphate acyltransferase acl-1 (acl-1)
4. Transport: PA(18:0/18:2(9Z,12Z)) [Mitochondrial Outer Membrane] => PA(18:0/18:2(9Z,12Z)) [Mitochondrial Inner Membrane]
5. Cytidine triphosphate + PA(18:0/18:2(9Z,12Z)) => CDP-DG(18:0/18:2(9Z,12Z)) + Pyrophosphate; catalyst: Phosphatidate cytidylyltransferase (cdgs-1); EC 2.7.7.41
6. CDP-DG(18:0/18:2(9Z,12Z)) + Glycerol 3-phosphate => Cytidine monophosphate + PGP(18:0/18:2(9Z,12Z)); catalyst: CDP-diacylglycerol--glycerol-3-phosphate 3-phosphatidyltransferase (pgs-1); EC 2.7.8.5
7. Water + PGP(18:0/18:2(9Z,12Z)) => PG(18:0/18:2(9Z,12Z)) + Phosphate; catalyst: Uncharacterized protein (F13D11.3)
8. PG(18:0/18:2(9Z,12Z)) + CDP-DG(18:2(9Z,12Z)/20:5(5Z,8Z,11Z,14Z,17Z)) => Cytidine monophosphate + CL(18:0/18:2(9Z,12Z)/18:2(9Z,12Z)/20:5(5Z,8Z,11Z,14Z,17Z)); catalyst: Probable cardiolipin synthase (CMP-forming) (crls-1)

## Linked pathways
Glycolysis via Dihydroxyacetone phosphate

## Proteins
Probable glycerol-3-phosphate dehydrogenase 2 (gpdh-2, P34517); Probable cardiolipin synthase (CMP-forming) (crls-1, O01916); Uncharacterized protein (F13D11.3, Q19388); CDP-diacylglycerol--glycerol-3-phosphate 3-phosphatidyltransferase (pgs-1, Q9BL79); Phosphatidate cytidylyltransferase (cdgs-1, P53439); Putative 1-acyl-sn-glycerol-3-phosphate acyltransferase acl-1 (acl-1, Q93841); Probable glycerol-3-phosphate acyltransferase, mitochondrial (acl-6, Q22949)

## Metabolites
CDP-DG(18:0/18:2(9Z,12Z)); CDP-DG(18:2(9Z,12Z)/20:5(5Z,8Z,11Z,14Z,17Z)); CL(18:0/18:2(9Z,12Z)/18:2(9Z,12Z)/20:5(5Z,8Z,11Z,14Z,17Z)); Coenzyme A; Cytidine monophosphate; Cytidine triphosphate; Dihydroxyacetone phosphate; Glycerol 3-phosphate; Hydrogen Ion; LPA(18:0/0:0); Linoleoyl-CoA; NAD; NADH; PA(18:0/18:2(9Z,12Z)); PG(18:0/18:2(9Z,12Z)); PGP(18:0/18:2(9Z,12Z)); Phosphate; Pyrophosphate; Stearoyl-CoA; Water